Amino acids and related molecules in an organism or community that the file does not name
Subsystem of SRR9205990.asm1 (Gibbons-Lab/2021_microbiome_course_data), a genome-scale metabolic model of an organism or community that the file does not name. It holds 13 reactions and 12 genes.
The model file names no subsystems; reactions are grouped by the subsystem or pathway that their identifiers have in BiGG, VMH, KEGG or MetaCyc, so a group may be only a fragment of its pathway.

1. Dihydroxy acid dehydratase  2 3 dihydroxy 3 methylpentanoate (DHAD3)
   (R)-2,3-Dihydroxy-3-methylpentanoate => R 2 Oxo 3 methylpentanoate + H2O  (cytosol)
   Genes: k141_45_31

2. Isoleucine dehydrogenase (ILEDHr), EC 1.4.1.20, 1.4.1.9
   H2O + L-Isoleucine + NAD+ <=> R 2 Oxo 3 methylpentanoate + H+ + NADH + Ammonium  (cytosol)

3. Imidazole glycerol 3 phosphate synthase (IG3PS_1), EC 2.4.2.-, 4.1.3.-
   L-Glutamine + 5-[(5-phospho-1-deoxyribulos-1-ylamino)methylideneamino]-1-(5-phosphoribosyl)imidazole-4-carboxamide => 5-Amino-1-(5-Phospho-D-ribosyl)imidazole-4-carboxamide + D-erythro-1-(Imidazol-4-yl)glycerol 3-phosphate + L-Glutamate + H+  (cytosol)
   Genes: k141_49_34 or (k141_49_32 and k141_49_34)

4. Imidazoleglycerol phosphate dehydratase (IGPDH_1), EC 4.2.1.19
   D-erythro-1-(Imidazol-4-yl)glycerol 3-phosphate => H2O + 3-(Imidazol-4-yl)-2-oxopropyl phosphate  (cytosol)
   Genes: k141_49_31

5. Histidinol phosphate transaminase (HSTPTr), EC 2.6.1.9
   L-Glutamate + 3-(Imidazol-4-yl)-2-oxopropyl phosphate <=> 2-Oxoglutarate + L-Histidinol phosphate  (cytosol)
   Genes: k141_49_30

6. Ornithine transaminase (ORNTA_1), EC 2.6.1.13
   2-Oxoglutarate + L Ornithine => L-Glutamate 5-semialdehyde + L-Glutamate  (cytosol)
   Genes: k141_59_142

7. Imidazolonepropionase (IZPN_1), EC 3.5.2.7
   4-Imidazolone-5-propanoate + H2O => N-Formimidoyl-L-glutamate  (cytosol)
   Genes: k141_44_16

8. Ornithine carbamoyltransferase (OCBT_1), EC 2.1.3.3
   Carbamoyl phosphate + L Ornithine <=> L-Citrulline + H+ + Phosphate  (cytosol)
   Genes: k141_69_46

9. Phosphoribosyl AMP cyclohydrolase (PRAMPC_1), EC 3.5.4.19
   H2O + 1-(5-Phosphoribosyl)-AMP => 1-(5-Phosphoribosyl)-5-[(5-phosphoribosylamino)methylideneamino]imidazole-4-carboxamide  (cytosol)
   Genes: k141_49_35

10. Tryptophanase  L cysteine (TRPAS1), EC 4.4.1.1, 4.4.1.28, 4.4.1.8
   L-Cysteine + H2O => Hydrogen sulfide + Ammonium + Pyruvate  (cytosol)
   Genes: k141_68_126

11. 2 keto 4 methylthiobutyrate transamination (UNK5)
   2-keto-4-methylthiobutyrate + L-Aspartate => L-Methionine + Oxaloacetate  (cytosol)
   Genes: k141_44_40

12. L methionine S oxide reductase  H2O2 (METSR_S2)
   Hydrogen peroxide + L-Methionine => H2O + L Methionine S oxide  (cytosol)
   Genes: k141_44_17

13. L methionine S oxide reductase  trdrd (METSR_S1), EC 1.8.4.13, 1.8.4.14
   L Methionine S oxide + Reduced thioredoxin => H2O + L-Methionine + Oxidized thioredoxin  (cytosol)
   Genes: k141_44_17

Genes: k141_45_31, k141_49_30, k141_49_34, k141_49_32, k141_49_31, k141_44_16, k141_44_17, k141_69_46, k141_59_142, k141_49_35, k141_68_126, k141_44_40